Fructose and mannose metabolism in Cellulosimicrobium cellulans PSBB019
Subsystem of EMBL GEMs Cellulosimicrobium cellulans PSBB019, a genome-scale metabolic model of Cellulosimicrobium cellulans PSBB019. It holds 3 reactions and 2 genes.
The model file names no subsystems; reactions are grouped by the subsystem or pathway that their identifiers have in BiGG, VMH, KEGG or MetaCyc, so a group may be only a fragment of its pathway.

1. D Fructose 1 phosphate D glyceraldehyde 3 phosphate lyase (FBA2), EC 4.1.2.13
   D-Fructose 1-phosphate <=> Dihydroxyacetone phosphate + D-Glyceraldehyde  (cytosol)
   Genes: WP_087470276.1

2. Mannose 1 phosphate guanylyltransferase (MAN1PT), EC 2.7.7.13
   GTP + H+ + D-Mannose 1-phosphate => GDP-D-mannose + Diphosphate  (cytosol)
   Genes: WP_087470037.1

3. D sorbitol dehydrogenase  D fructose producing (SBTD_D2), EC 1.1.1.15
   NAD+ + D-Sorbitol => D-Fructose + H+ + NADH  (cytosol)